One subsystem of SRR9206484.asm1 (Gibbons-Lab/2021_microbiome_course_data), a genome-scale metabolic model of an organism or community that the file does not name: 12 reactions and 6 genes.
The model file names no subsystems; reactions are grouped by the subsystem or pathway that their identifiers have in BiGG, VMH, KEGG or MetaCyc, so a group may be only a fragment of its pathway.

- H2O + Two linked disacharide pentapeptide and tripeptide murein units (uncrosslinked, middle of chain) -> D-Alanine + Two linked disacharide tetrapeptide and tripeptide murein units (uncrosslinked, middle of chain) in the periplasm. Murein D,D-carboxypeptidase (murein5p3p) (periplasm) (EC 3.4.16.4), encoded by k141_59_45.
- H2O + Two linked disacharide tetrapeptide and tripeptide murein units (uncrosslinked, middle of chain) -> D-Alanine + Two linked disacharide tripeptide murein units (uncrosslinked, middle of chain) in the periplasm. Murein L,D-carboxypeptidase (murein4p3p) (periplasm) (EC 3.4.17.13), no gene assigned.
- 2 Undecaprenyl-diphospho-N-acetylmuramoyl-(N-acetylglucosamine)-L-ala-D-glu-meso-2,6-diaminopimeloyl-D-ala-D-ala [cytosol] -> 2 H+ [cytosol] + Two linked disacharide pentapeptide murein units (uncrosslinked, middle of chain) [periplasm] + 2 Undecaprenyl diphosphate [cytosol]. Murein polymerizing transglycosylase, encoded by k141_125_40 or k141_44_31 or k141_59_10 or (k141_125_40 and k141_59_10) or (k141_44_31 and k141_59_10).
- Two linked disacharide pentapeptide murein units (uncrosslinked, middle of chain) -> D-Alanine + Two disacharide linked murein units, pentapeptide crosslinked tetrapeptide (A2pm->D-ala) (middle of chain) in the periplasm. Murein crosslinking transpeptidase 1A:(A2pm->D-ala) (periplasm), encoded by k141_125_40 or k141_44_31 or k141_59_14 or k141_74_28 or (k141_125_40 and k141_74_28) or (k141_44_31 and k141_74_28).
- H2O + Two disacharide linked murein units, pentapeptide crosslinked tetrapeptide (A2pm->D-ala) (middle of chain) -> D-Alanine + Two disacharide linked murein units, tetrapeptide corsslinked tetrapeptide (A2pm->D-ala) (middle of chain) in the periplasm. Murein D,D-carboxypeptidase (murein5px4p) (periplasm) (EC 3.4.16.4), encoded by k141_59_45.
- Two linked disacharide pentapeptide murein units (uncrosslinked, middle of chain) -> D-Alanyl-D-alanine + Two disacharide linked murein units, pentapeptide corsslinked tripeptide (A2pm->A2pm) (middle of chain) in the periplasm. Murein crosslinking transpeptidase 1B:(A2pm->A2pm) (periplasm), encoded by k141_125_40 or k141_44_31 or k141_74_28.
- H2O + Two linked disacharide pentapeptide murein units (uncrosslinked, middle of chain) -> D-Alanine + Two linked disacharide pentapeptide and tetrapeptide murein units (uncrosslinked, middle of chain) in the periplasm. Murein D,D-carboxypeptidase (murein5p5p) (periplasm) (EC 3.4.16.4), encoded by k141_59_45.
- H2O + Two linked disacharide pentapeptide and tetrapeptide murein units (uncrosslinked, middle of chain) -> D-Alanine + Two linked disacharide tetrapeptide murein units (uncrosslinked, middle of chain) in the periplasm. Murein D,D-carboxypeptidase (murein5p4p) (periplasm) (EC 3.4.16.4), encoded by k141_59_45.
- H2O + Two linked disacharide tetrapeptide murein units (uncrosslinked, middle of chain) -> D-Alanine + Two linked disacharide tetrapeptide and tripeptide murein units (uncrosslinked, middle of chain) in the periplasm. Murein L,D-carboxypeptidase (murein4p4p) (periplasm) (EC 3.4.17.13), no gene assigned.
- Two linked disacharide pentapeptide murein units (uncrosslinked, middle of chain) [periplasm] + Undecaprenyl-diphospho-N-acetylmuramoyl-(N-acetylglucosamine)-L-ala-D-glu-meso-2,6-diaminopimeloyl-D-ala-D-ala [cytosol] -> H+ [cytosol] + Three linked disacharide pentapeptide murein units (uncrosslinked, middle of chain) [periplasm] + Undecaprenyl diphosphate [cytosol]. Murein polymerizing transglycosylase 2 (three linked units), encoded by k141_125_40 or k141_44_31 or k141_59_10 or (k141_125_40 and k141_59_10) or (k141_44_31 and k141_59_10).
- Three linked disacharide pentapeptide murein units (uncrosslinked, middle of chain) -> 2 D-Alanine + Three disacharide linked murein units (pentapeptide crosslinked tetrapeptide (A2pm->D-ala) tetrapeptide corsslinked tetrapeptide (A2pm->D-ala)) (middle of chain) in the periplasm. Murein crosslinking transpeptidase 1A:(A2pm->D-ala) (periplasm), encoded by k141_125_40 or k141_44_31 or k141_59_14 or k141_74_28 or (k141_125_40 and k141_74_28) or (k141_44_31 and k141_74_28).
- H2O + Three disacharide linked murein units (pentapeptide crosslinked tetrapeptide (A2pm->D-ala) tetrapeptide corsslinked tetrapeptide (A2pm->D-ala)) (middle of chain) -> D-Alanine + Three disacharide linked murein units (tetrapeptide crosslinked tetrapeptide (A2pm->D-ala) & tetrapeptide corsslinked tetrapeptide (A2pm->D-ala)) (middle of chain) in the periplasm. Murein D,D-carboxypeptidase (murein5px4px4p) (periplasm) (EC 3.4.16.4), encoded by k141_59_45.

Genes: k141_125_40, k141_44_31, k141_59_14, k141_74_28, k141_59_45, k141_59_10

Subsystem: Murein Biosynthesis